Vitamin B6 metabolism in Acinetobacter baumannii NIPH 527
Subsystem of AGORA2 Acinetobacter baumannii NIPH 527, a genome-scale metabolic model of Acinetobacter baumannii NIPH 527, version 2.01. It holds 10 reactions and 8 genes.

1. Erythrose 4-phosphate dehydrogenase, EC 1.2.1.72
   D-Erythrose 4-phosphate + H2O + NAD+ <-> 4-Phospho-D-erythronate + 2 H+ + NADH  (cytosol)
   Genes: 1217635.3.2561.peg

2. Erythronate 4-phosphate (4per) dehydrogenase, EC 1.1.1.290
   4-Phospho-D-erythronate + NAD+ <-> H+ + NADH + 2-Oxo-3-hydroxy-4-phosphobutanoate  (cytosol)
   Genes: 1217635.3.864_3.peg

3. O-Phospho-4-hydroxy-L-threonine:2-oxoglutarate aminotransferase, EC 2.6.1.52
   L-glutamate + 2-Oxo-3-hydroxy-4-phosphobutanoate <-> 2-Oxoglutarate + O-Phospho-4-hydroxy-L-threonine  (cytosol)
   Genes: 1217635.3.888.peg

4. 4-Hydroxy-L-threonine synthase, EC 4.2.3.1
   H2O + O-Phospho-4-hydroxy-L-threonine -> 4-Hydroxy-L-threonine + phosphate  (cytosol)
   Genes: F921_RS22890

5. NAD-dependent threonine 4-phosphate dehydrogenase, EC 1.1.1.262
   NAD+ + O-Phospho-4-hydroxy-L-threonine <-> 2-Amino-3-oxo-4-phosphonooxybutyrate + H+ + NADH  (cytosol)
   Genes: 1217635.3.484_6.peg

6. pyridoxine 5-phosphate synthase, EC 2.6.99.2
   3-Amino-2-oxopropyl phosphate + 1-deoxy-D-xylulose 5-phosphate -> 2 H2O + H+ + Pyridoxine 5-phosphate + phosphate  (cytosol)
   Genes: 1217635.3.956.peg

7. Pyridoxine 5-Phosphate Oxidase, EC 1.4.3.5
   O2 + Pyridoxine 5-phosphate -> Hydrogen peroxide + Pyridoxal 5-phosphate  (cytosol)
   Genes: 1217635.3.163.peg

8. pyridoxine 5-phosphate oxidase (anaerboic, EC 1.4.3.5
   NAD+ + Pyridoxine 5-phosphate -> H+ + NADH + Pyridoxal 5-phosphate  (cytosol)

9. Pyridoxine biosynthesis glutamine amidotransferase, EC 2.4.2.-
   Glyceraldehyde 3-phosphate + L-glutamine + D-ribulose 5-phosphate(2-) -> L-glutamate + 3 H2O + H+ + phosphate + Pyridoxal 5-phosphate  (cytosol)

10. Pyridoxamine 5-Phosphate Oxidase, EC 1.4.3.5
   H2O + O2 + Pyridoxamine 5-phosphate -> Hydrogen peroxide + Ammonium + Pyridoxal 5-phosphate  (cytosol)
   Genes: F921_RS05440

Genes: F921_RS22890, 1217635.3.2561.peg, 1217635.3.888.peg, 1217635.3.163.peg, 1217635.3.956.peg, 1217635.3.864_3.peg, 1217635.3.484_6.peg, F921_RS05440